valproate beta-oxidation in Brevundimonas naejangsanensis
Subsystem of Brevundimonas-naejangsanensis (paromita98/RECONSTRUCTION-OF-GENOME-SCALE-METABOLIC-MODEL), a genome-scale metabolic model of Brevundimonas naejangsanensis. It holds 66 reactions and 7 genes.

- CoA + 3-Oxoadipyl-CoA -> Acetyl-CoA + Succinyl-CoA in the cytosol. Succinyl-CoA:acetyl-CoA C-acyltransferase (EC 2.3.1.9, 2.3.1.16), encoded by NZ_CP032707_1_1318063_1319265 or NZ_CP032707_1_649730_648540.
- Acetyl-CoA + Propionyl-CoA <-> CoA + 2-Methylacetoacetyl-CoA in the cytosol. acetyl-CoA:propanoyl-CoA 2-C-acetyltransferase (EC 2.3.1.9, 2.3.1.16), encoded by NZ_CP032707_1_1318063_1319265 or NZ_CP032707_1_649730_648540.
- Acetyl-CoA + Butyryl-CoA <-> CoA + 3-Oxohexanoyl-CoA in the cytosol. butanoyl-CoA:acetyl-CoA C-butanoyltransferase (EC 2.3.1.9, 2.3.1.16), encoded by NZ_CP032707_1_1318063_1319265 or NZ_CP032707_1_649730_648540.
- NAD + (S)-Hydroxyhexanoyl-CoA <-> H+ + NADH + 3-Oxohexanoyl-CoA in the cytosol. (S)-Hydroxyhexanoyl-CoA:NAD+ oxidoreductase (EC 1.1.1.35), encoded by NZ_CP032707_1_191874_189739 or NZ_CP032707_1_851666_853837.
- Acetyl-CoA + Octanoyl-CoA <-> CoA + 3-Oxodecanoyl-CoA in the cytosol. Octanoyl-CoA:acetyl-CoA C-acyltransferase (EC 2.3.1.9, 2.3.1.16), encoded by NZ_CP032707_1_1318063_1319265 or NZ_CP032707_1_649730_648540.
- NAD + (S)-Hydroxydecanoyl-CoA <-> H+ + NADH + 3-Oxodecanoyl-CoA in the cytosol. (S)-Hydroxydecanoyl-CoA:NAD+ oxidoreductase (EC 1.1.1.35), encoded by NZ_CP032707_1_191874_189739 or NZ_CP032707_1_851666_853837.
- Acetyl-CoA + Myristoyl-CoA <-> CoA + 3-Oxopalmitoyl-CoA in the cytosol. myristoyl-CoA:acetylCoA C-myristoyltransferase (EC 2.3.1.9, 2.3.1.16), encoded by NZ_CP032707_1_1318063_1319265 or NZ_CP032707_1_649730_648540.
- NAD + (S)-3-Hydroxyhexadecanoyl-CoA <-> H+ + NADH + 3-Oxopalmitoyl-CoA in the cytosol. (S)-3-Hydroxyhexadecanoyl-CoA:NAD+ oxidoreductase (EC 1.1.1.35), encoded by NZ_CP032707_1_191874_189739 or NZ_CP032707_1_851666_853837.
- Acetyl-CoA + Decanoyl-CoA <-> CoA + 3-Oxododecanoyl-CoA in the cytosol. Decanoyl-CoA:acetyl-CoA C-acyltransferase (EC 2.3.1.9, 2.3.1.16), encoded by NZ_CP032707_1_1318063_1319265 or NZ_CP032707_1_649730_648540.
- NAD + (S)-3-Hydroxydodecanoyl-CoA <-> H+ + NADH + 3-Oxododecanoyl-CoA in the cytosol. (S)-3-Hydroxydodecanoyl-CoA:NAD+ oxidoreductase (EC 1.1.1.35), encoded by NZ_CP032707_1_191874_189739 or NZ_CP032707_1_851666_853837.
- Acetyl-CoA + Hexanoyl-CoA <-> CoA + 3-Oxooctanoyl-CoA in the cytosol. Hexanoyl-CoA:acetyl-CoA C-acyltransferase (EC 2.3.1.9, 2.3.1.16), encoded by NZ_CP032707_1_1318063_1319265 or NZ_CP032707_1_649730_648540.
- NAD + (S)-Hydroxyoctanoyl-CoA <-> H+ + NADH + 3-Oxooctanoyl-CoA in the cytosol. (S)-Hydroxyoctanoyl-CoA:NAD+ oxidoreductase (EC 1.1.1.35), encoded by NZ_CP032707_1_191874_189739 or NZ_CP032707_1_851666_853837.
- CoA + Benzoyl acetyl-CoA <-> H+ + Acetyl-CoA + Benzoyl-CoA in the cytosol. rxn03796 (EC 2.3.1.9, 2.3.1.16), encoded by NZ_CP032707_1_1318063_1319265 or NZ_CP032707_1_649730_648540.
- Acetyl-CoA + Acyl-CoA <-> CoA + 3-Oxoacyl-CoA in the cytosol. Acyl-CoA:acetyl-CoA C-acyltransferase (EC 2.3.1.9, 2.3.1.16), encoded by NZ_CP032707_1_1318063_1319265 or NZ_CP032707_1_649730_648540.
- NAD + (S)-3-Hydroxyacyl-CoA <-> H+ + NADH + 3-Oxoacyl-CoA in the cytosol. (3S)-3-Hydroxyacyl-CoA:NAD+ oxidoreductase (EC 1.1.1.35), encoded by NZ_CP032707_1_191874_189739 or NZ_CP032707_1_851666_853837.
- Acetyl-CoA + Lauroyl-CoA <-> CoA + 3-Oxotetradecanoyl-CoA in the cytosol. Lauroyl-CoA:acetyl-CoA C-acyltransferase (EC 2.3.1.9, 2.3.1.16), encoded by NZ_CP032707_1_1318063_1319265 or NZ_CP032707_1_649730_648540.
- H+ + NADH + 3-Oxotetradecanoyl-CoA -> NAD + (S)-3-Hydroxytetradecanoyl-CoA in the cytosol. (S)-3-Hydroxytetradecanoyl-CoA:NAD+ oxidoreductase (EC 1.1.1.35), encoded by NZ_CP032707_1_191874_189739 or NZ_CP032707_1_851666_853837.
- (S)-3-Hydroxytetradecanoyl-CoA <-> H2O + (2E)-Tetradecenoyl-CoA in the cytosol. (S)-3-Hydroxytetradecanoyl-CoA hydro-lyase (EC 4.2.1.17), encoded by NZ_CP032707_1_191874_189739 or NZ_CP032707_1_851666_853837.
- Acetyl-CoA + OPC6-CoA <-> CoA + 3-Oxo-OPC8-CoA in the cytosol. rxn07681 (EC 2.3.1.9, 2.3.1.16), encoded by NZ_CP032707_1_1318063_1319265 or NZ_CP032707_1_649730_648540.
- NAD + 3-Hydroxy-OPC8-CoA <-> H+ + NADH + 3-Oxo-OPC8-CoA in the cytosol. rxn07680 (EC 1.1.1.35), encoded by NZ_CP032707_1_191874_189739 or NZ_CP032707_1_851666_853837.
- Acetyl-CoA + OPC4-CoA <-> CoA + 3-Oxo-OPC6-CoA in the cytosol. rxn07685 (EC 2.3.1.9, 2.3.1.16), encoded by NZ_CP032707_1_1318063_1319265 or NZ_CP032707_1_649730_648540.
- NAD + 3-Hydroxy-OPC6-CoA <-> H+ + NADH + 3-Oxo-OPC6-CoA in the cytosol. rxn07684 (EC 1.1.1.35), encoded by NZ_CP032707_1_191874_189739 or NZ_CP032707_1_851666_853837.
- Acetyl-CoA + (+)-7-Isojasmonic acid CoA <-> CoA + 3-Oxo-OPC4-CoA in the cytosol. rxn07689 (EC 2.3.1.9, 2.3.1.16), encoded by NZ_CP032707_1_1318063_1319265 or NZ_CP032707_1_649730_648540.
- NAD + 3-Hydroxy-OPC4-CoA <-> H+ + NADH + 3-Oxo-OPC4-CoA in the cytosol. rxn07688 (EC 1.1.1.35), encoded by NZ_CP032707_1_191874_189739 or NZ_CP032707_1_851666_853837.
- Acetyl-CoA + (4Z,7Z,10Z,13Z,16Z,19Z)-Docosahexaenoyl-CoA <-> CoA + (6Z,9Z,12Z,15Z,18Z,21Z)-3-Oxotetracosahexa-6,9,12,15,18,21-enoyl-CoA in the cytosol. rxn07727 (EC 2.3.1.9, 2.3.1.16), encoded by NZ_CP032707_1_1318063_1319265 or NZ_CP032707_1_649730_648540.
- Acetyl-CoA + (4Z,7Z,10Z,13Z,16Z)-Docosapentaenoyl-CoA <-> CoA + (6Z,9Z,12Z,15Z,18Z)-3-Oxotetracosapenta-6,9,12,15,18-enoyl-CoA in the cytosol. rxn07743 (EC 2.3.1.9, 2.3.1.16), encoded by NZ_CP032707_1_1318063_1319265 or NZ_CP032707_1_649730_648540.
- CoA + 7-Methyl-3-oxo-6-octenoyl-CoA <-> Acetyl-CoA + 5-Methylhex-4-enoyl-CoA in the cytosol. 7-methyl-3-oxo-6-octenoyl-CoA:acetyl-CoA C-acyltransferase (EC 2.3.1.9, 2.3.1.16), encoded by NZ_CP032707_1_1318063_1319265 or NZ_CP032707_1_649730_648540.
- CoA + 5-Methyl-3-oxo-4-hexenoyl-CoA <-> H+ + Acetyl-CoA + Dimethylacryloyl-CoA in the cytosol. 3-methylcrotonyl-CoA:acetyl-CoA C-acyltransferase (EC 2.3.1.9, 2.3.1.16), encoded by NZ_CP032707_1_1318063_1319265 or NZ_CP032707_1_649730_648540.
- 3-Hydroxyisovaleryl-CoA <-> H2O + H+ + Dimethylacryloyl-CoA in the cytosol. 3-Hydroxyisopentyl-CoA hydro-lyase (EC 4.2.1.17), encoded by NZ_CP032707_1_191874_189739 or NZ_CP032707_1_851666_853837.
- Crotonyl-CoA + FADH2 -> H+ + FAD + Butyryl-CoA in the cytosol. Butanoyl-CoA:oxygen 2-oxidoreductase (EC 1.3.8.1), encoded by NZ_CP032707_1_2563184_2561601 or NZ_CP032707_1_603399_605171.
- ATP + CoA + Butyrate -> PPi + H+ + AMP + Butyryl-CoA in the cytosol. Butanoate:CoA ligase (AMP-forming) (EC 6.2.1.3), no gene assigned.
- NAD + (S)-3-Hydroxybutyryl-CoA <-> H+ + NADH + Acetoacetyl-CoA in the cytosol. (S)-3-Hydroxybutanoyl-CoA:NAD+ oxidoreductase (EC 1.1.1.35), encoded by NZ_CP032707_1_191874_189739 or NZ_CP032707_1_851666_853837.
- O2 + 2 Isobutyryl-CoA -> 2 H2O + 2 Methacrylyl-CoA in the cytosol. 2-Methylpropanoyl-CoA:oxygen 2,3-oxidoreductase (EC 1.3.8.1), encoded by NZ_CP032707_1_2563184_2561601 or NZ_CP032707_1_603399_605171.
- H2O + Methacrylyl-CoA <-> (S)-3-Hydroxyisobutyryl-CoA in the cytosol. (S)-3-Hydroxyisobutyryl-CoA hydro-lyase (EC 4.2.1.17), encoded by NZ_CP032707_1_191874_189739 or NZ_CP032707_1_851666_853837.
- H2O + H+ + Methacrylyl-CoA <-> 3-Hydroxyisobutyryl-CoA in the cytosol. Enoyl-CoA hydratase (EC 4.2.1.17), encoded by NZ_CP032707_1_191874_189739 or NZ_CP032707_1_851666_853837.
- 3-Hydroxypropanoyl-CoA <-> H2O + Acrylyl-CoA in the cytosol. 3-Hydroxypropionyl-CoA hydro-lyase (EC 4.2.1.17), encoded by NZ_CP032707_1_191874_189739 or NZ_CP032707_1_851666_853837.
- (S)-3-Hydroxydodecanoyl-CoA <-> H2O + (2E)-Dodecenoyl-CoA in the cytosol. (S)-3-Hydroxydodecanoyl-CoA hydro-lyase (EC 4.2.1.17), encoded by NZ_CP032707_1_191874_189739 or NZ_CP032707_1_851666_853837.
- 2-methyl-3-hydroxy-butyryl-CoA <-> H2O + Tiglyl-CoA in the cytosol. (2S,3S)-3-Hydroxy-2-methylbutanoyl-CoA hydro-liase (EC 4.2.1.17), encoded by NZ_CP032707_1_191874_189739 or NZ_CP032707_1_851666_853837.
- H+ + NADH + Tiglyl-CoA -> NAD + 2-Methylbutyryl-CoA in the cytosol. 2-methyl-branched-chain-acyl-CoA:NAD+ 2-oxidoreductase (EC 1.3.8.5, 1.3.1.52), no gene assigned.
- O2 + 2 2-Methylbutyryl-CoA -> 2 H2O + 2 Tiglyl-CoA in the cytosol. (S)-2-methylbutanoyl-CoA:oxygen 2,3-oxidoreductase (EC 1.3.8.1), encoded by NZ_CP032707_1_2563184_2561601 or NZ_CP032707_1_603399_605171.
- H2O + H+ + Tiglyl-CoA <-> 3-Hydroxy-2-methyl-butyryl-CoA in the cytosol. Enoyl-CoA-hydratase-1 (EC 4.2.1.17), encoded by NZ_CP032707_1_191874_189739 or NZ_CP032707_1_851666_853837.
- (S)-3-Hydroxyhexadecanoyl-CoA <-> H2O + (2E)-Hexadecenoyl-CoA in the cytosol. (S)-3-Hydroxyhexadecanoyl-CoA hydro-lyase (EC 4.2.1.17), encoded by NZ_CP032707_1_191874_189739 or NZ_CP032707_1_851666_853837.
- (S)-Hydroxydecanoyl-CoA <-> H2O + (2E)-Decenoyl-CoA in the cytosol. (S)-Hydroxydecanoyl-CoA hydro-lyase (EC 4.2.1.17), encoded by NZ_CP032707_1_191874_189739 or NZ_CP032707_1_851666_853837.
- (S)-Hydroxyoctanoyl-CoA <-> H2O + (2E)-Octenoyl-CoA in the cytosol. (S)-Hydroxyoctanoyl-CoA hydro-lyase (EC 4.2.1.17), encoded by NZ_CP032707_1_191874_189739 or NZ_CP032707_1_851666_853837.
- (S)-Hydroxyhexanoyl-CoA <-> H2O + (2E)-Hexenoyl-CoA in the cytosol. (S)-Hydroxyhexanoyl-CoA hydro-lyase (EC 4.2.1.17), encoded by NZ_CP032707_1_191874_189739 or NZ_CP032707_1_851666_853837.
- H+ + FAD + Hexanoyl-CoA <-> FADH2 + (2E)-Hexenoyl-CoA in the cytosol. Hexanoyl-CoA:(acceptor) 2,3-oxidoreductase (EC 1.3.8.8), encoded by NZ_CP032707_1_2563184_2561601 or NZ_CP032707_1_603399_605171.
- NAD + 3alpha,7alpha,24-Trihydroxy-5beta-cholestanoyl-CoA <-> H+ + NADH + 3alpha,7alpha-Dihydroxy-5beta-24-oxocholestanoyl-CoA in the cytosol. 3alpha,7alpha,24-trihydroxy-5beta-cholestanoyl-CoA:NAD+ oxidoreductase (EC 1.1.1.35), encoded by NZ_CP032707_1_191874_189739 or NZ_CP032707_1_851666_853837.
- CoA + 3alpha,7alpha-Dihydroxy-5beta-24-oxocholestanoyl-CoA -> Propionyl-CoA + Chenodeoxyglycocholoyl-CoA in the cytosol. acetyl-CoA C-acyltransferase, putative / 3-ketoacyl-CoA thiolase, putative (EC 2.3.1.9, 2.3.1.16), encoded by NZ_CP032707_1_1318063_1319265 or NZ_CP032707_1_649730_648540.
- NAD + 3alpha,7alpha,12alpha,24-Tetrahydroxy-5beta-cholestanoyl-CoA <-> H+ + NADH + 3alpha,7alpha,12alpha-Trihydroxy-5beta-24-oxocholestanoyl-CoA in the cytosol. 3alpha,7alpha,12alpha,24-tetrahydroxy-5beta-cholestanoyl-CoA:NAD+ oxidoreductase (EC 1.1.1.35), encoded by NZ_CP032707_1_191874_189739 or NZ_CP032707_1_851666_853837.
- NAD + (24R,25R)-3alpha,7alpha,12alpha,24-Tetrahydroxy-5beta-cholestan-26- oyl-CoA <-> H+ + NADH + 3alpha,7alpha,12alpha-Trihydroxy-5beta-24-oxocholestanoyl-CoA in the cytosol. 3alpha,7alpha,12alpha,24-tetrahydroxy-5beta-cholestanoyl-CoA:NAD+ oxidoreductase (EC 1.1.1.35), encoded by NZ_CP032707_1_191874_189739 or NZ_CP032707_1_851666_853837.
- NAD + (Hydroxymethylphenyl)succinyl-CoA <-> H+ + NADH + Benzoylsuccinyl-CoA in the cytosol. (3S)-3-Hydroxyacyl-CoA:NAD+ oxidoreductase (EC 1.1.1.35), encoded by NZ_CP032707_1_191874_189739 or NZ_CP032707_1_851666_853837.
- H2O + cis-2-Methyl-5-isopropylhexa-2,5-dienoyl-CoA <-> 3-Hydroxy-2,6-dimethyl-5-methylene-heptanoyl-CoA in the cytosol. cis-2-Methyl-5-isopropylhexa-2,5-dienoyl-CoA hydro-lyase (EC 4.2.1.17), encoded by NZ_CP032707_1_191874_189739 or NZ_CP032707_1_851666_853837.
- H2O + trans-2-Methyl-5-isopropylhexa-2,5-dienoyl-CoA <-> 3-Hydroxy-2,6-dimethyl-5-methylene-heptanoyl-CoA in the cytosol. trans-2-Methyl-5-isopropylhexa-2,5-dienoyl-CoA hydro-lyase (EC 4.2.1.17), encoded by NZ_CP032707_1_191874_189739 or NZ_CP032707_1_851666_853837.
- H+ + NADH + 3-Oxoadipyl-CoA -> NAD + (3S)-3-Hydroxyadipyl-CoA in the cytosol. (S)-3-hydroxyacyl-CoA:NAD+ oxidoreductase (EC 1.1.1.35), encoded by NZ_CP032707_1_191874_189739 or NZ_CP032707_1_851666_853837.
- H2O + 5-Carboxy-2-pentenoyl-CoA <-> H+ + (3S)-3-Hydroxyadipyl-CoA in the cytosol. (3S)-3-hydroxyacyl-CoA hydro-lyase (EC 4.2.1.17), encoded by NZ_CP032707_1_191874_189739 or NZ_CP032707_1_851666_853837.
- (S)-3-Hydroxyacyl-CoA <-> H2O + trans-2-Enoyl-CoA in the cytosol. (3S)-3-Hydroxyacyl-CoA hydro-lyase (EC 4.2.1.17), encoded by NZ_CP032707_1_191874_189739 or NZ_CP032707_1_851666_853837.
- (R)-3-Hydroxyacyl-CoA <-> H2O + cis-2,3-Dehydroacyl-CoA in the cytosol. (3R)-3-Hydroxyacyl-CoA hydro-lyase (EC 4.2.1.17), encoded by NZ_CP032707_1_191874_189739 or NZ_CP032707_1_851666_853837.
- 3-Hydroxy-OPC8-CoA <-> H2O + trans-2-Enoyl-OPC8-CoA in the cytosol. rxn07679 (EC 4.2.1.17), encoded by NZ_CP032707_1_191874_189739 or NZ_CP032707_1_851666_853837.
- 3-Hydroxy-OPC6-CoA <-> H2O + trans-2-Enoyl-OPC6-CoA in the cytosol. rxn07683 (EC 4.2.1.17), encoded by NZ_CP032707_1_191874_189739 or NZ_CP032707_1_851666_853837.
- 3-Hydroxy-OPC4-CoA <-> H2O + trans-2-Enoyl-OPC4-CoA in the cytosol. rxn07687 (EC 4.2.1.17), encoded by NZ_CP032707_1_191874_189739 or NZ_CP032707_1_851666_853837.
- H2O + (2E)-5-Methylhexa-2,4-dienoyl-CoA <-> 3-Hydroxy-5-methylhex-4-enoyl-CoA in the cytosol. 3-hydroxy-5-methylhex-4-enoyl-CoA hydro-lyase (EC 4.2.1.17), encoded by NZ_CP032707_1_191874_189739 or NZ_CP032707_1_851666_853837.
- NAD + 3-Hydroxy-5-methylhex-4-enoyl-CoA <-> H+ + NADH + 5-Methyl-3-oxo-4-hexenoyl-CoA in the cytosol. 3-hydroxy-5-methylhex-4-enoyl-CoA:NAD+ oxidoreductase (EC 1.1.1.35), encoded by NZ_CP032707_1_191874_189739 or NZ_CP032707_1_851666_853837.
- (S)-3-Hydroxyoctadecanoyl-CoA <-> H2O + (2E)-Octadecenoyl-CoA in the cytosol. 3-hydroxyacyl-CoA dehydratase (3-hydroxyoctadecanoyl-CoA) (EC 4.2.1.17), encoded by NZ_CP032707_1_191874_189739 or NZ_CP032707_1_851666_853837.
- NAD + (S)-3-Hydroxyoctadecanoyl-CoA -> H+ + NADH + 3-Oxostearoyl-CoA in the cytosol. 3-hydroxyacyl-CoA dehydrogenase (3-oxooctadecanoyl-CoA) (EC 1.1.1.35), encoded by NZ_CP032707_1_191874_189739 or NZ_CP032707_1_851666_853837.
- CoA + 3-Oxostearoyl-CoA -> H+ + Acetyl-CoA + Palmitoyl-CoA in the cytosol. 3-ketoacyl-CoA thiolase (EC 2.3.1.9, 2.3.1.16), encoded by NZ_CP032707_1_1318063_1319265 or NZ_CP032707_1_649730_648540.
- NAD + (2R)-3-hydroxy-2-methylpropanoate <-> H+ + NADH + (2S)-2-methyl-3-oxopropanoate in the cytosol. 3-Hydroxy-2-methylpropanoate:NAD+ oxidoreductase (EC 1.1.1.35), encoded by NZ_CP032707_1_191874_189739 or NZ_CP032707_1_851666_853837 or NZ_CP032707_1_2807763_2806885.